A KEGG organism pathway
Organism: Bacillus haimaensis (Prokaryotes > Bacteria > Bacilli > Bacillus)
The steps and any description are KEGG's general ones. This genome's genes are matched to them by orthology.
Only part of this genome's gene assignments is listed here.

## Reaction sequence 1
1) IMP => Xanthosine 5'-phosphate. IMP + NAD+ + H2O <=> Xanthosine 5'-phosphate + NADH + H+ (R01130, EC 1.1.1.205). Catalysed by IMP dehydrogenase: guaB (ABN702_20235).
2) Xanthosine 5'-phosphate => GMP. ATP + Xanthosine 5'-phosphate + Ammonia <=> AMP + Diphosphate + GMP (R01230, EC 6.3.5.2). Catalysed by GMP synthase (glutamine-hydrolysing): guaA (ABN702_18520). Alternatively: ATP + Xanthosine 5'-phosphate + L-Glutamine + H2O <=> AMP + Diphosphate + GMP + L-Glutamate (R01231, EC 6.3.5.2). Catalysed by GMP synthase (glutamine-hydrolysing): guaA.
3) GMP <=> GDP. ATP + GMP <=> ADP + GDP (R00332, EC 2.7.4.8). Catalysed by guanylate kinase: gmk (ABN702_10445).
4) GDP <=> GTP. ATP + GDP <=> ADP + GTP (R00330, EC 2.7.4.6). Catalysed by nucleoside-diphosphate kinase: ndk (ABN702_06990).

## Reaction sequence 2 (genes listed for only part of it)
1) IMP => N6-(1,2-Dicarboxyethyl)-AMP. Reaction R01135.
2) N6-(1,2-Dicarboxyethyl)-AMP => AMP. N6-(1,2-Dicarboxyethyl)-AMP <=> Fumarate + AMP (R01083, EC 4.3.2.2). Catalysed by adenylosuccinate lyase: purB (ABN702_18425).
3) AMP <=> ADP. Reaction R00127 or R00333.
4) ADP <=> ATP. ATP + NDP <=> ADP + Nucleoside triphosphate (R00331, EC 2.7.4.6). Catalysed by nucleoside-diphosphate kinase: ndk.

## Reaction sequence 3 (genes listed for only part of it)
1) ADP => dADP. Reaction R02017.
2) dADP <=> dATP. ATP + dADP <=> ADP + dATP (R01137, EC 2.7.4.6). Catalysed by nucleoside-diphosphate kinase: ndk.
3) New starting compound: GDP => dGDP. Reaction R02019.
4) dGDP <=> dGTP. ATP + dGDP <=> ADP + dGTP (R01857, EC 2.7.4.6). Catalysed by nucleoside-diphosphate kinase: ndk.
5) New starting compound: CDP => dCDP. Reaction R02024.
6) dCDP <=> dCTP. ATP + dCDP <=> ADP + dCTP (R02326, EC 2.7.4.6). Catalysed by nucleoside-diphosphate kinase: ndk.
7) New starting compound: UDP <=> dUDP. Reaction R02018.
8) dUDP <=> dUTP. ATP + dUDP <=> ADP + dUTP (R02331, EC 2.7.4.6). Catalysed by nucleoside-diphosphate kinase: ndk.

## Reaction sequence 4 (genes listed for only part of it)
1) UMP <=> UDP. ATP + UMP <=> ADP + UDP (R00158, EC 2.7.4.22). Catalysed by uridylate kinase: pyrH (ABN702_09480), pyrH (ABN702_10025).
2) UDP <=> UTP. ATP + UDP <=> ADP + UTP (R00156, EC 2.7.4.6). Catalysed by nucleoside-diphosphate kinase: ndk.
3) UTP => CTP. Reaction R00571 or R00573.
4) CTP <=> CDP. ATP + CDP <=> ADP + CTP (R00570, EC 2.7.4.6). Catalysed by nucleoside-diphosphate kinase: ndk.

## Further reactions
* dTMP => dTDP. ATP + dTMP <=> ADP + dTDP (R02094, EC 2.7.4.9). Catalysed by dTMP kinase: tmk (ABN702_20115).
* dTDP <=> dTTP. ATP + dTDP <=> ADP + dTTP (R02093, EC 2.7.4.6). Catalysed by nucleoside-diphosphate kinase: ndk.
* Adenosine => Inosine. Adenosine + H2O <=> Inosine + Ammonia (R01560, EC 3.5.4.4). Catalysed by adenosine deaminase: add (ABN702_05945).
* Inosine <=> Hypoxanthine. Inosine + Orthophosphate <=> Hypoxanthine + alpha-D-Ribose 1-phosphate (R01863, EC 2.4.2.1). Catalysed by purine-nucleoside phosphorylase: deoD (ABN702_07935).
* Guanosine <=> Guanine. Guanosine + Orthophosphate <=> Guanine + alpha-D-Ribose 1-phosphate (R02147, EC 2.4.2.1). Catalysed by purine-nucleoside phosphorylase: deoD.
* Adenine <=> AMP. AMP + Diphosphate <=> Adenine + 5-Phospho-alpha-D-ribose 1-diphosphate (R00190, EC 2.4.2.7). Catalysed by adenine phosphoribosyltransferase: ABN702_03785.
* Hypoxanthine => IMP. IMP + Diphosphate <=> Hypoxanthine + 5-Phospho-alpha-D-ribose 1-diphosphate (R01132, EC 2.4.2.8). Catalysed by hypoxanthine phosphoribosyltransferase: hpt (ABN702_05320), hpt (ABN702_19900).
* GMP => IMP. IMP + Ammonia + NADP+ <=> GMP + NADPH + H+ (R01134, EC 1.7.1.7). Catalysed by GMP reductase: guaC (ABN702_18570).
* Deoxyguanosine <=> Guanine. Deoxyguanosine + Orthophosphate <=> Guanine + 2-Deoxy-D-ribose 1-phosphate (R01969, EC 2.4.2.1). Catalysed by purine-nucleoside phosphorylase: deoD.
* Guanine => GMP. GMP + Diphosphate <=> Guanine + 5-Phospho-alpha-D-ribose 1-diphosphate (R01229, EC 2.4.2.8). Catalysed by hypoxanthine phosphoribosyltransferase: hpt.
* dGMP <=> dGDP. ATP + dGMP <=> ADP + dGDP (R02090, EC 2.7.4.8). Catalysed by guanylate kinase: gmk.
* Uracil => UMP. UMP + Diphosphate <=> Uracil + 5-Phospho-alpha-D-ribose 1-diphosphate (R00966, EC 2.4.2.9). Catalysed by uracil phosphoribosyltransferase: upp (ABN702_21525); pyrimidine operon attenuation protein / uracil phosphoribosyltransferase: pyrR (ABN702_10520).
* Uridine => UMP. ATP + Uridine <=> ADP + UMP (R00964, EC 2.7.1.48). Catalysed by uridine kinase: udk (ABN702_03995).
* Uridine => UMP. GTP + Uridine <=> GDP + UMP (R00968, EC 2.7.1.48). Catalysed by uridine kinase: udk.
* Cytidine => CMP. ATP + Cytidine <=> ADP + CMP (R00513, EC 2.7.1.48). Catalysed by uridine kinase: udk.
* CMP <=> CDP. ATP + CMP <=> ADP + CDP (R00512, EC 2.7.4.25). Catalysed by CMP/dCMP kinase: cmk (ABN702_06895).
* Cytidine => CMP. GTP + Cytidine <=> GDP + CMP (R00517, EC 2.7.1.48). Catalysed by uridine kinase: udk.
* dCMP => dUMP. dCMP + H2O <=> dUMP + Ammonia (R01663, EC 3.5.4.12). Catalysed by dCMP deaminase: ABN702_04175.
* dUMP => dUDP. ATP + dUMP <=> ADP + dUDP (R02098, EC 2.7.4.9). Catalysed by dTMP kinase: tmk.
* dCMP <=> dCDP. ATP + dCMP <=> ADP + dCDP (R01665, EC 2.7.4.25). Catalysed by CMP/dCMP kinase: cmk.
* dTTP => dTMP. dTTP + H2O <=> dTMP + Diphosphate (R11323, EC 3.6.1.-). Catalysed by nucleoside triphosphate pyrophosphatase: ABN702_03570.
* Inosine => Hypoxanthine. Inosine + H2O <=> Hypoxanthine + D-Ribose (R01770, EC 3.2.2.1). Catalysed by purine nucleosidase: ABN702_12115.
* Adenosine => Adenine. Adenosine + H2O <=> Adenine + D-Ribose (R01245, EC 3.2.2.1). Catalysed by purine nucleosidase: ABN702_12115.
* Adenosine <=> Adenine. Adenosine + Orthophosphate <=> Adenine + alpha-D-Ribose 1-phosphate (R01561, EC 2.4.2.1). Catalysed by purine-nucleoside phosphorylase: deoD.
* Xanthine => Xanthosine 5'-phosphate. Xanthosine 5'-phosphate + Diphosphate <=> Xanthine + 5-Phospho-alpha-D-ribose 1-diphosphate (R02142, EC 2.4.2.8). Catalysed by hypoxanthine phosphoribosyltransferase: hpt.
* Xanthosine => Xanthine. Xanthosine + H2O <=> Xanthine + D-Ribose (R02143, EC 3.2.2.1). Catalysed by purine nucleosidase: ABN702_12115.
* Xanthosine <=> Xanthine. Xanthosine + Orthophosphate <=> Xanthine + alpha-D-Ribose 1-phosphate (R02297, EC 2.4.2.1). Catalysed by purine-nucleoside phosphorylase: deoD.
* UTP => UMP. UTP + H2O <=> UMP + Diphosphate (R00662, EC 3.6.1.-). Catalysed by nucleoside triphosphate pyrophosphatase: ABN702_03570.
* CTP => CMP. CTP + H2O <=> CMP + Diphosphate (R00515, EC 3.6.1.-). Catalysed by nucleoside triphosphate pyrophosphatase: ABN702_03570.
* Guanosine => Guanine. Guanosine + H2O <=> Guanine + D-Ribose (R01677, EC 3.2.2.1). Catalysed by purine nucleosidase: ABN702_12115.
* dIDP <=> dITP. ATP + dIDP <=> ADP + dITP (R03530, EC 2.7.4.6). Catalysed by nucleoside-diphosphate kinase: ndk.
* Deoxyinosine <=> Hypoxanthine. Deoxyinosine + Orthophosphate <=> Hypoxanthine + 2-Deoxy-D-ribose 1-phosphate (R02748, EC 2.4.2.1). Catalysed by purine-nucleoside phosphorylase: deoD.
* IDP <=> ITP. ATP + IDP <=> ADP + ITP (R00722, EC 2.7.4.6). Catalysed by nucleoside-diphosphate kinase: ndk.
* Deoxyadenosine => Deoxyinosine. Deoxyadenosine + H2O <=> Deoxyinosine + Ammonia (R02556, EC 3.5.4.4). Catalysed by adenosine deaminase: add.
* Deoxyadenosine <=> Adenine. Deoxyadenosine + Orthophosphate <=> Adenine + 2-Deoxy-D-ribose 1-phosphate (R02557, EC 2.4.2.1). Catalysed by purine-nucleoside phosphorylase: deoD.

Name of this pathway: Nucleotide metabolism - Bacillus haimaensis
KEGG pathway bham01232
Class: Pathway map

## Modules complete in this genome
* Adenine ribonucleotide biosynthesis, IMP => ADP,ATP (M00049)
* Guanine ribonucleotide biosynthesis, IMP => GDP,GTP (M00050)
